Mitsuokella_SEED_model (itsamit/BovineGut): Naphthalene degradation
Organism: an organism or community that the file does not name
7 reactions and 2 genes.
The model file names no subsystems; reactions are grouped by the subsystem or pathway that their identifiers have in BiGG, VMH, KEGG or MetaCyc, so a group may be only a fragment of its pathway.

1. rxn04723 (rxn04723_c0), EC 1.2.1.-
   H2O + NAD + 3-Methylsalicylaldehyde <=> NADH + 2 H+ + 3-Methylsalicylate  (cytosol_0)
   Genes: fig|6666666.1104745.peg.569

2. 2 naphthylmethanol NAD plus oxidoreductase (rxn04736_c0), EC 1.1.1.1
   NAD + (2-Naphthyl)methanol <=> NADH + H+ + 2-Naphthaldehyde  (cytosol_0)
   Genes: fig|6666666.1104745.peg.243

3. rxn04737 (rxn04737_c0), EC 1.2.1.-
   H2O + NAD + 2-Naphthaldehyde <=> NADH + 2 H+ + 2-Naphthoic acid  (cytosol_0)
   Genes: fig|6666666.1104745.peg.569

4. salicylaldehyde:NAD+ oxidoreductase (rxn02107_c0), EC 1.2.1.-, 1.2.1.65
   H2O + NAD + Salicylaldehyde <=> NADH + 2 H+ + SALC  (cytosol_0)
   Genes: fig|6666666.1104745.peg.569

5. 1 hydroxymethylnaphthalene NAD plus oxidoreductase (rxn04726_c0), EC 1.1.1.1
   NAD + 1-Naphthalenemethanol <=> NADH + H+ + 1-Naphthaldehyde  (cytosol_0)
   Genes: fig|6666666.1104745.peg.243

6. rxn04727 (rxn04727_c0), EC 1.2.1.-
   H2O + NAD + 1-Naphthaldehyde <=> NADH + 2 H+ + 1-Naphthoic acid  (cytosol_0)
   Genes: fig|6666666.1104745.peg.569

7. rxn04744 (rxn04744_c0), EC 1.2.1.-
   H2O + NAD + 4-Hydroxymethylsalicylaldehyde <=> NADH + 2 H+ + 4-Hydroxymethylsalicylate  (cytosol_0)
   Genes: fig|6666666.1104745.peg.569

Genes: fig|6666666.1104745.peg.569, fig|6666666.1104745.peg.243